Biosynthesis of amino acids - Yersinia enterocolitica FORC_002
KEGG pathway yef01230
Organism: Yersinia enterocolitica FORC_002 (Prokaryotes > Bacteria > Enterobacteria > Yersinia)
Projected from a reference pathway through KEGG orthologs, so not all of it need apply to this organism.
Class: Pathway map

[Valine/isoleucine biosynthesis, pyruvate => valine / 2-oxobutanoate => isoleucine (module M00019, complete in this genome)]
(1) Pyruvate => (S)-2-Acetolactate. (S)-2-Acetolactate + CO2 <=> 2 Pyruvate (R00226, EC 2.2.1.6). Catalysed by acetolactate synthase I/II/III large subunit: FORC2_0179, FORC2_2081, FORC2_3438, FORC2_3951; acetolactate synthase I/III small subunit: FORC2_2082, FORC2_3437; acetolactate synthase II small subunit: FORC2_3950.
(2) (S)-2-Acetolactate <=> 3-Hydroxy-3-methyl-2-oxobutanoic acid (R05071, EC 1.1.1.86). Catalysed by ketol-acid reductoisomerase: FORC2_3944.
(3) 3-Hydroxy-3-methyl-2-oxobutanoic acid => (R)-2,3-Dihydroxy-3-methylbutanoate. (R)-2,3-Dihydroxy-3-methylbutanoate + NADP+ <=> 3-Hydroxy-3-methyl-2-oxobutanoic acid + NADPH + H+ (R04440, EC 1.1.1.86). Catalysed by ketol-acid reductoisomerase: FORC2_3944.
- Alternative to steps 2-3: (S)-2-Acetolactate => (R)-2,3-Dihydroxy-3-methylbutanoate. (R)-2,3-Dihydroxy-3-methylbutanoate + NADP+ <=> (S)-2-Acetolactate + NADPH + H+ (R04439, EC 1.1.1.86). Catalysed by ketol-acid reductoisomerase: FORC2_3944.
(4) (R)-2,3-Dihydroxy-3-methylbutanoate => 3-Methyl-2-oxobutanoic acid. (R)-2,3-Dihydroxy-3-methylbutanoate <=> 3-Methyl-2-oxobutanoic acid + H2O (R04441, EC 4.2.1.9). Catalysed by dihydroxy-acid dehydratase: FORC2_3948.
(5) 3-Methyl-2-oxobutanoic acid <=> L-Valine. L-Valine + 2-Oxoglutarate <=> 3-Methyl-2-oxobutanoic acid + L-Glutamate (R01214, EC 2.6.1.42). Catalysed by branched-chain amino acid aminotransferase: FORC2_3949.
(6) New starting compound: 2-Oxobutanoate => (S)-2-Aceto-2-hydroxybutanoate. Pyruvate + 2-Oxobutanoate <=> (S)-2-Aceto-2-hydroxybutanoate + CO2 (R08648, EC 2.2.1.6). Catalysed by acetolactate synthase I/II/III large subunit: FORC2_0179, FORC2_2081, FORC2_3438, FORC2_3951; acetolactate synthase I/III small subunit: FORC2_2082, FORC2_3437; acetolactate synthase II small subunit: FORC2_3950.
(7) (S)-2-Aceto-2-hydroxybutanoate <=> (R)-3-Hydroxy-3-methyl-2-oxopentanoate (R05069, EC 1.1.1.86). Catalysed by ketol-acid reductoisomerase: FORC2_3944.
(8) (R)-3-Hydroxy-3-methyl-2-oxopentanoate => (R)-2,3-Dihydroxy-3-methylpentanoate. (R)-2,3-Dihydroxy-3-methylpentanoate + NADP+ <=> (R)-3-Hydroxy-3-methyl-2-oxopentanoate + NADPH + H+ (R05068, EC 1.1.1.86). Catalysed by ketol-acid reductoisomerase: FORC2_3944.
(9) (R)-2,3-Dihydroxy-3-methylpentanoate => (S)-3-Methyl-2-oxopentanoic acid. (R)-2,3-Dihydroxy-3-methylpentanoate <=> (S)-3-Methyl-2-oxopentanoic acid + H2O (R05070, EC 4.2.1.9). Catalysed by dihydroxy-acid dehydratase: FORC2_3948.
(10) (S)-3-Methyl-2-oxopentanoic acid <=> L-Isoleucine. L-Isoleucine + 2-Oxoglutarate <=> (S)-3-Methyl-2-oxopentanoic acid + L-Glutamate (R02199, EC 2.6.1.42). Catalysed by branched-chain amino acid aminotransferase: FORC2_3949.

[Lysine biosynthesis, succinyl-DAP pathway, aspartate => lysine (module M00016, complete in this genome)]
(1) L-Aspartate => 4-Phospho-L-aspartate. ATP + L-Aspartate <=> ADP + 4-Phospho-L-aspartate (R00480, EC 2.7.2.4). Catalysed by aspartate kinase: FORC2_0320; bifunctional aspartokinase / homoserine dehydrogenase 1: FORC2_3495; bifunctional aspartokinase / homoserine dehydrogenase 2: FORC2_3986.
(2) 4-Phospho-L-aspartate => L-Aspartate 4-semialdehyde. L-Aspartate 4-semialdehyde + Orthophosphate + NADP+ <=> 4-Phospho-L-aspartate + NADPH + H+ (R02291, EC 1.2.1.11). Catalysed by aspartate-semialdehyde dehydrogenase: FORC2_0178.
(3) L-Aspartate 4-semialdehyde => (2S,4S)-4-Hydroxy-2,3,4,5-tetrahydrodipicolinate. L-Aspartate 4-semialdehyde + Pyruvate <=> (2S,4S)-4-Hydroxy-2,3,4,5-tetrahydrodipicolinate + H2O (R10147, EC 4.3.3.7). Catalysed by 4-hydroxy-tetrahydrodipicolinate synthase: FORC2_1148.
(4) (2S,4S)-4-Hydroxy-2,3,4,5-tetrahydrodipicolinate => 2,3,4,5-Tetrahydrodipicolinate. 2,3,4,5-Tetrahydrodipicolinate + NAD+ + H2O <=> (2S,4S)-4-Hydroxy-2,3,4,5-tetrahydrodipicolinate + NADH + H+ (R04198, EC 1.17.1.8). Catalysed by 4-hydroxy-tetrahydrodipicolinate reductase: FORC2_3476. Alternatively: 2,3,4,5-Tetrahydrodipicolinate + NADP+ + H2O <=> (2S,4S)-4-Hydroxy-2,3,4,5-tetrahydrodipicolinate + NADPH + H+ (R04199, EC 1.17.1.8). Catalysed by 4-hydroxy-tetrahydrodipicolinate reductase: FORC2_3476.
(5) 2,3,4,5-Tetrahydrodipicolinate => N-Succinyl-2-L-amino-6-oxoheptanedioate. Succinyl-CoA + 2,3,4,5-Tetrahydrodipicolinate + H2O <=> CoA + N-Succinyl-2-L-amino-6-oxoheptanedioate (R04365, EC 2.3.1.117). Catalysed by 2,3,4,5-tetrahydropyridine-2,6-dicarboxylate N-succinyltransferase: FORC2_0862.
(6) N-Succinyl-2-L-amino-6-oxoheptanedioate => N-Succinyl-LL-2,6-diaminoheptanedioate. N-Succinyl-LL-2,6-diaminoheptanedioate + 2-Oxoglutarate <=> N-Succinyl-2-L-amino-6-oxoheptanedioate + L-Glutamate (R04475, EC 2.6.1.17). Catalysed by acetylornithine/N-succinyldiaminopimelate aminotransferase: FORC2_0237.
(7) N-Succinyl-LL-2,6-diaminoheptanedioate => LL-2,6-Diaminoheptanedioate. N-Succinyl-LL-2,6-diaminoheptanedioate + H2O <=> Succinate + LL-2,6-Diaminoheptanedioate (R02734, EC 3.5.1.18). Catalysed by succinyl-diaminopimelate desuccinylase: FORC2_1157.
(8) LL-2,6-Diaminoheptanedioate <=> meso-2,6-Diaminoheptanedioate (R02735, EC 5.1.1.7). Catalysed by diaminopimelate epimerase: FORC2_3909.
(9) meso-2,6-Diaminoheptanedioate => L-Lysine. meso-2,6-Diaminoheptanedioate <=> L-Lysine + CO2 (R00451, EC 4.1.1.20). Catalysed by diaminopimelate decarboxylase: FORC2_0823.

[Methionine biosynthesis, aspartate => homoserine => methionine (module M00017, complete in this genome)]
(1) L-Aspartate => 4-Phospho-L-aspartate. Reaction R00480 (FORC2_0320, FORC2_3495, FORC2_3986), as in step 1 of module M00016.
(2) 4-Phospho-L-aspartate => L-Aspartate 4-semialdehyde. Reaction R02291 (FORC2_0178), as in step 2 of module M00016.
(3) L-Aspartate 4-semialdehyde => L-Homoserine. L-Homoserine + NAD+ <=> L-Aspartate 4-semialdehyde + NADH + H+ (R01773, EC 1.1.1.3). Catalysed by bifunctional aspartokinase / homoserine dehydrogenase 1: FORC2_3495; bifunctional aspartokinase / homoserine dehydrogenase 2: FORC2_3986. Alternatively: L-Homoserine + NADP+ <=> L-Aspartate 4-semialdehyde + NADPH + H+ (R01775, EC 1.1.1.3). Catalysed by bifunctional aspartokinase / homoserine dehydrogenase 1: FORC2_3495; bifunctional aspartokinase / homoserine dehydrogenase 2: FORC2_3986.
(4) L-Homoserine => O-Succinyl-L-homoserine. Succinyl-CoA + L-Homoserine <=> CoA + O-Succinyl-L-homoserine (R01777, EC 2.3.1.46). Catalysed by homoserine O-succinyltransferase/O-acetyltransferase: FORC2_0311.
(5) O-Succinyl-L-homoserine => L-Cystathionine. O-Succinyl-L-homoserine + L-Cysteine <=> L-Cystathionine + Succinate (R03260, EC 2.5.1.48). Catalysed by cystathionine gamma-synthase: FORC2_3987.
(6) From the product of step 3: L-Homoserine => O-Phospho-L-homoserine. ATP + L-Homoserine <=> ADP + O-Phospho-L-homoserine (R01771, EC 2.7.1.39). Catalysed by homoserine kinase: FORC2_3494.
(7) O-Phospho-L-homoserine => L-Cystathionine. Reaction R13363. No gene is listed for this step.
(8) L-Cystathionine => L-Homocysteine. L-Cystathionine + H2O <=> L-Homocysteine + Ammonia + Pyruvate (R01286, EC 4.4.1.13). Catalysed by cysteine-S-conjugate beta-lyase: FORC2_0606; cysteine-S-conjugate beta-lyase: FORC2_2030.
(9) L-Homocysteine => L-Methionine. 5-Methyltetrahydrofolate + L-Homocysteine <=> Tetrahydrofolate + L-Methionine (R00946, EC 2.1.1.13). Catalysed by 5-methyltetrahydrofolate--homocysteine methyltransferase: FORC2_0316. Alternatively: 5-Methyltetrahydropteroyltri-L-glutamate + L-Homocysteine <=> Tetrahydropteroyltri-L-glutamate + L-Methionine (R04405, EC 2.1.1.14). Catalysed by 5-methyltetrahydropteroyltriglutamate--homocysteine methyltransferase: FORC2_3854.

[Histidine biosynthesis, PRPP => histidine (module M00026, complete in this genome)]
(1) 5-Phospho-alpha-D-ribose 1-diphosphate => 1-(5-Phospho-D-ribosyl)-ATP. 1-(5-Phospho-D-ribosyl)-ATP + Diphosphate <=> ATP + 5-Phospho-alpha-D-ribose 1-diphosphate (R01071, EC 2.4.2.17). Catalysed by ATP phosphoribosyltransferase: FORC2_2748.
(2) 1-(5-Phospho-D-ribosyl)-ATP => Phosphoribosyl-AMP. 1-(5-Phospho-D-ribosyl)-ATP + H2O <=> Phosphoribosyl-AMP + Diphosphate (R04035, EC 3.6.1.31). Catalysed by phosphoribosyl-AMP cyclohydrolase / phosphoribosyl-ATP pyrophosphohydrolase: FORC2_2755.
(3) Phosphoribosyl-AMP => 5-(5-Phospho-D-ribosylaminoformimino)-1-(5-phosphoribosyl)-imidazole-4-carboxamide. Phosphoribosyl-AMP + H2O <=> 5-(5-Phospho-D-ribosylaminoformimino)-1-(5-phosphoribosyl)-imidazole-4-carboxamide (R04037, EC 3.5.4.19). Catalysed by phosphoribosyl-AMP cyclohydrolase / phosphoribosyl-ATP pyrophosphohydrolase: FORC2_2755.
(4) 5-(5-Phospho-D-ribosylaminoformimino)-1-(5-phosphoribosyl)-imidazole-4-carboxamide <=> N-(5'-Phospho-D-1'-ribulosylformimino)-5-amino-1-(5''-phospho-D-ribosyl)-4-imidazolecarboxamide (R04640, EC 5.3.1.16). Catalysed by phosphoribosylformimino-5-aminoimidazole carboxamide ribotide isomerase: FORC2_2753.
(5) N-(5'-Phospho-D-1'-ribulosylformimino)-5-amino-1-(5''-phospho-D-ribosyl)-4-imidazolecarboxamide => D-erythro-1-(Imidazol-4-yl)glycerol 3-phosphate. N-(5'-Phospho-D-1'-ribulosylformimino)-5-amino-1-(5''-phospho-D-ribosyl)-4-imidazolecarboxamide + L-Glutamine <=> D-erythro-1-(Imidazol-4-yl)glycerol 3-phosphate + 1-(5'-Phosphoribosyl)-5-amino-4-imidazolecarboxamide + L-Glutamate (R04558, EC 4.3.2.10). Catalysed by imidazole glycerol-phosphate synthase subunit HisF: FORC2_2754; imidazole glycerol-phosphate synthase subunit HisH: FORC2_2752.
(6) D-erythro-1-(Imidazol-4-yl)glycerol 3-phosphate => 3-(Imidazol-4-yl)-2-oxopropyl phosphate. D-erythro-1-(Imidazol-4-yl)glycerol 3-phosphate <=> 3-(Imidazol-4-yl)-2-oxopropyl phosphate + H2O (R03457, EC 4.2.1.19). Catalysed by imidazoleglycerol-phosphate dehydratase / histidinol-phosphatase: FORC2_2751.
(7) 3-(Imidazol-4-yl)-2-oxopropyl phosphate => L-Histidinol phosphate. L-Histidinol phosphate + 2-Oxoglutarate <=> 3-(Imidazol-4-yl)-2-oxopropyl phosphate + L-Glutamate (R03243, EC 2.6.1.9). Catalysed by histidinol-phosphate aminotransferase: FORC2_2750.
(8) L-Histidinol phosphate => L-Histidinol. L-Histidinol phosphate + H2O <=> L-Histidinol + Orthophosphate (R03013, EC 3.1.3.15). Catalysed by imidazoleglycerol-phosphate dehydratase / histidinol-phosphatase: FORC2_2751; histidinol-phosphatase: FORC2_1501.
(9) L-Histidinol => L-Histidinal. L-Histidinol + NAD+ <=> L-Histidinal + NADH + H+ (R03012, EC 1.1.1.23). Catalysed by histidinol dehydrogenase: FORC2_2749.
(10) L-Histidinal => L-Histidine. L-Histidinal + H2O + NAD+ <=> L-Histidine + NADH + H+ (R01163, EC 1.1.1.23). Catalysed by histidinol dehydrogenase: FORC2_2749.

[Shikimate pathway, phosphoenolpyruvate + erythrose-4P => chorismate (module M00022, complete in this genome)]
(1) Phosphoenolpyruvate + D-Erythrose 4-phosphate => 2-Dehydro-3-deoxy-D-arabino-heptonate 7-phosphate. Phosphoenolpyruvate + D-Erythrose 4-phosphate + H2O <=> 2-Dehydro-3-deoxy-D-arabino-heptonate 7-phosphate + Orthophosphate (R01826, EC 2.5.1.54). Catalysed by 3-deoxy-7-phosphoheptulonate synthase: FORC2_2201, FORC2_2905, FORC2_3222.
(2) 2-Dehydro-3-deoxy-D-arabino-heptonate 7-phosphate => 3-Dehydroquinate. 2-Dehydro-3-deoxy-D-arabino-heptonate 7-phosphate <=> 3-Dehydroquinate + Orthophosphate (R03083, EC 4.2.3.4). Catalysed by 3-dehydroquinate synthase: FORC2_0220.
(3) 3-Dehydroquinate => 3-Dehydroshikimate. 3-Dehydroquinate <=> 3-Dehydroshikimate + H2O (R03084, EC 4.2.1.10). Catalysed by 3-dehydroquinate dehydratase II: FORC2_0392.
(4) 3-Dehydroshikimate => Shikimate. Shikimate + NADP+ <=> 3-Dehydroshikimate + NADPH + H+ (R02413, EC 1.1.1.25). Catalysed by shikimate dehydrogenase: FORC2_0309, FORC2_1677.
(5) Shikimate => Shikimate 3-phosphate. ATP + Shikimate <=> ADP + Shikimate 3-phosphate (R02412, EC 2.7.1.71). Catalysed by shikimate kinase: FORC2_0219, FORC2_3144.
(6) Shikimate 3-phosphate => 5-O-(1-Carboxyvinyl)-3-phosphoshikimate. Phosphoenolpyruvate + Shikimate 3-phosphate <=> Orthophosphate + 5-O-(1-Carboxyvinyl)-3-phosphoshikimate (R03460, EC 2.5.1.19). Catalysed by 3-phosphoshikimate 1-carboxyvinyltransferase: FORC2_1567.
(7) 5-O-(1-Carboxyvinyl)-3-phosphoshikimate => Chorismate. 5-O-(1-Carboxyvinyl)-3-phosphoshikimate <=> Chorismate + Orthophosphate (R01714, EC 4.2.3.5). Catalysed by chorismate synthase: FORC2_1331.

[Tryptophan biosynthesis, chorismate => tryptophan (module M00023, complete in this genome)]
(1) Chorismate => Anthranilate. Chorismate + Ammonia <=> Anthranilate + Pyruvate + H2O (R00985, EC 4.1.3.27). Catalysed by anthranilate synthase component I: FORC2_1963; anthranilate synthase component II: FORC2_1962. Alternatively: Chorismate + L-Glutamine <=> Anthranilate + Pyruvate + L-Glutamate (R00986, EC 4.1.3.27). Catalysed by anthranilate synthase component I: FORC2_1963; anthranilate synthase component II: FORC2_1962.
(2) Anthranilate => N-(5-Phospho-D-ribosyl)anthranilate. N-(5-Phospho-D-ribosyl)anthranilate + Diphosphate <=> Anthranilate + 5-Phospho-alpha-D-ribose 1-diphosphate (R01073, EC 2.4.2.18). Catalysed by anthranilate phosphoribosyltransferase: FORC2_1961.
(3) N-(5-Phospho-D-ribosyl)anthranilate <=> 1-(2-Carboxyphenylamino)-1-deoxy-D-ribulose 5-phosphate (R03509, EC 5.3.1.24). Catalysed by indole-3-glycerol phosphate synthase / phosphoribosylanthranilate isomerase: FORC2_1960.
(4) 1-(2-Carboxyphenylamino)-1-deoxy-D-ribulose 5-phosphate => Indoleglycerol phosphate. 1-(2-Carboxyphenylamino)-1-deoxy-D-ribulose 5-phosphate <=> Indoleglycerol phosphate + CO2 + H2O (R03508, EC 4.1.1.48). Catalysed by indole-3-glycerol phosphate synthase / phosphoribosylanthranilate isomerase: FORC2_1960.
(5) Indoleglycerol phosphate => L-Tryptophan. L-Serine + Indoleglycerol phosphate <=> L-Tryptophan + D-Glyceraldehyde 3-phosphate + H2O (R02722, EC 4.2.1.20). Catalysed by tryptophan synthase alpha chain: FORC2_1958; tryptophan synthase beta chain: FORC2_1959.

[Glycolysis, core module involving three-carbon compounds (module M00002, complete in this genome)]
(1) Glycerone phosphate <=> D-Glyceraldehyde 3-phosphate. D-Glyceraldehyde 3-phosphate <=> Glycerone phosphate (R01015, EC 5.3.1.1). Catalysed by triosephosphate isomerase (TIM): FORC2_4006.
(2) D-Glyceraldehyde 3-phosphate <=> 3-Phospho-D-glyceroyl phosphate. D-Glyceraldehyde 3-phosphate + Orthophosphate + NAD+ <=> 3-Phospho-D-glyceroyl phosphate + NADH + H+ (R01061, EC 1.2.1.12). Catalysed by glyceraldehyde 3-phosphate dehydrogenase (phosphorylating): FORC2_1303, FORC2_1915.
(3) 3-Phospho-D-glyceroyl phosphate <=> 3-Phospho-D-glycerate. ATP + 3-Phospho-D-glycerate <=> ADP + 3-Phospho-D-glyceroyl phosphate (R01512, EC 2.7.2.3). Catalysed by phosphoglycerate kinase: FORC2_0728.
(4) 3-Phospho-D-glycerate <=> 2-Phospho-D-glycerate. 2-Phospho-D-glycerate <=> 3-Phospho-D-glycerate (R01518, EC 5.4.2.11, 5.4.2.12). Catalysed by 2,3-bisphosphoglycerate-dependent phosphoglycerate mutase: FORC2_2904; 2,3-bisphosphoglycerate-independent phosphoglycerate mutase: FORC2_4021; 2,3-bisphosphoglycerate-dependent phosphoglycerate mutase: FORC2_3500.
(5) 2-Phospho-D-glycerate <=> Phosphoenolpyruvate. 2-Phospho-D-glycerate <=> Phosphoenolpyruvate + H2O (R00658, EC 4.2.1.11). Catalysed by enolase 1/2/3: FORC2_3352.
(6) Phosphoenolpyruvate => Pyruvate. ATP + Pyruvate <=> ADP + Phosphoenolpyruvate (R00200, EC 2.7.1.40). Catalysed by pyruvate kinase: FORC2_1877, FORC2_2187.

[Ornithine biosynthesis, glutamate => ornithine (module M00028, complete in this genome)]
(1) L-Glutamate => N-Acetyl-L-glutamate. Acetyl-CoA + L-Glutamate <=> CoA + N-Acetyl-L-glutamate (R00259, EC 2.3.1.1). Catalysed by amino-acid N-acetyltransferase: FORC2_0844.
(2) N-Acetyl-L-glutamate => N-Acetyl-L-glutamate 5-phosphate. ATP + N-Acetyl-L-glutamate <=> ADP + N-Acetyl-L-glutamate 5-phosphate (R02649, EC 2.7.2.8). Catalysed by acetylglutamate kinase: FORC2_3981.
(3) N-Acetyl-L-glutamate 5-phosphate => N-Acetyl-L-glutamate 5-semialdehyde. N-Acetyl-L-glutamate 5-semialdehyde + Orthophosphate + NADP+ <=> N-Acetyl-L-glutamate 5-phosphate + NADPH + H+ (R03443, EC 1.2.1.38). Catalysed by N-acetyl-gamma-glutamyl-phosphate reductase: FORC2_3982.
(4) N-Acetyl-L-glutamate 5-semialdehyde => N-Acetylornithine. N-Acetylornithine + 2-Oxoglutarate <=> N-Acetyl-L-glutamate 5-semialdehyde + L-Glutamate (R02283, EC 2.6.1.11). Catalysed by acetylornithine/N-succinyldiaminopimelate aminotransferase: FORC2_0237.
(5) N-Acetylornithine => L-Ornithine. N-Acetylornithine + H2O <=> Acetate + L-Ornithine (R00669, EC 3.5.1.16). Catalysed by acetylornithine deacetylase: FORC2_3983.

[Pentose phosphate pathway, non-oxidative phase, fructose-6P => ribose-5P (module M00007, complete in this genome)]
(1) D-Fructose 6-phosphate + D-Glyceraldehyde 3-phosphate <=> D-Erythrose 4-phosphate + D-Xylulose 5-phosphate (R01067, EC 2.2.1.1). Catalysed by transketolase: FORC2_0726, FORC2_3246, FORC2_3247.
(2) D-Erythrose 4-phosphate + D-Fructose 6-phosphate <=> Sedoheptulose 7-phosphate + D-Glyceraldehyde 3-phosphate. Sedoheptulose 7-phosphate + D-Glyceraldehyde 3-phosphate <=> D-Erythrose 4-phosphate + D-Fructose 6-phosphate (R08575, EC 2.2.1.2). Catalysed by transaldolase: FORC2_3491.
(3) Sedoheptulose 7-phosphate + D-Glyceraldehyde 3-phosphate <=> D-Ribose 5-phosphate + D-Xylulose 5-phosphate (R01641, EC 2.2.1.1). Catalysed by transketolase: FORC2_0726, FORC2_3246, FORC2_3247.
(4) D-Xylulose 5-phosphate <=> D-Ribulose 5-phosphate. D-Ribulose 5-phosphate <=> D-Xylulose 5-phosphate (R01529, EC 5.1.3.1). Catalysed by ribulose-phosphate 3-epimerase: FORC2_0223.
(5) D-Ribulose 5-phosphate <=> D-Ribose 5-phosphate. D-Ribose 5-phosphate <=> D-Ribulose 5-phosphate (R01056, EC 5.3.1.6). Catalysed by ribose 5-phosphate isomerase A: FORC2_0734.

[Serine biosynthesis, glycerate-3P => serine (module M00020, complete in this genome)]
(1) 3-Phospho-D-glycerate <=> 3-Phosphonooxypyruvate. 3-Phospho-D-glycerate + NAD+ <=> 3-Phosphonooxypyruvate + NADH + H+ (R01513, EC 1.1.1.95). Catalysed by D-3-phosphoglycerate dehydrogenase / 2-oxoglutarate reductase: FORC2_0735, FORC2_2584.
(2) 3-Phosphonooxypyruvate <=> O-Phospho-L-serine. O-Phospho-L-serine + 2-Oxoglutarate <=> 3-Phosphonooxypyruvate + L-Glutamate (R04173, EC 2.6.1.52). Catalysed by phosphoserine aminotransferase: FORC2_1566.
(3) O-Phospho-L-serine => L-Serine. O-Phospho-L-serine + H2O <=> L-Serine + Orthophosphate (R00582, EC 3.1.3.3). Catalysed by phosphoserine phosphatase: FORC2_3516.

[Phenylalanine biosynthesis, chorismate => phenylpyruvate => phenylalanine (module M00024, complete in this genome)]
(1) Chorismate <=> Prephenate (R01715, EC 5.4.99.5). Catalysed by chorismate mutase / prephenate dehydratase: FORC2_3220; chorismate mutase / prephenate dehydrogenase: FORC2_3221.
(2) Prephenate => Phenylpyruvate. Prephenate <=> Phenylpyruvate + H2O + CO2 (R01373, EC 4.2.1.51). Catalysed by chorismate mutase / prephenate dehydratase: FORC2_3220.
(3) Phenylpyruvate => L-Phenylalanine. L-Phenylalanine + 2-Oxoglutarate <=> Phenylpyruvate + L-Glutamate (R00694, EC 2.6.1.1, 2.6.1.57, 2.6.1.9). Catalysed by aspartate aminotransferase: FORC2_1589; histidinol-phosphate aminotransferase: FORC2_2750; aromatic-amino-acid transaminase: FORC2_0342.

[Tyrosine biosynthesis, chorismate => HPP => tyrosine (module M00025, complete in this genome)]
(1) Chorismate => Prephenate. Reaction R01715 (FORC2_3220, FORC2_3221), as in step 1 of module M00024.
(2) Prephenate => 3-(4-Hydroxyphenyl)pyruvate. Prephenate + NAD+ <=> 3-(4-Hydroxyphenyl)pyruvate + CO2 + NADH + H+ (R01728, EC 1.3.1.12). Catalysed by chorismate mutase / prephenate dehydrogenase: FORC2_3221.
(3) 3-(4-Hydroxyphenyl)pyruvate => L-Tyrosine. L-Tyrosine + 2-Oxoglutarate <=> 3-(4-Hydroxyphenyl)pyruvate + L-Glutamate (R00734, EC 2.6.1.1, 2.6.1.57, 2.6.1.9). Catalysed by aspartate aminotransferase: FORC2_1589; histidinol-phosphate aminotransferase: FORC2_2750; aromatic-amino-acid transaminase: FORC2_0342.

[Citrate cycle, first carbon oxidation, oxaloacetate => 2-oxoglutarate (module M00010, complete in this genome)]
(1) Oxaloacetate + Acetyl-CoA => Citrate. Citrate + CoA <=> Acetyl-CoA + H2O + Oxaloacetate (R00351, EC 2.3.3.1). Catalysed by citrate synthase: FORC2_2929.
(2) Citrate => Isocitrate. Citrate <=> cis-Aconitate + H2O (R01325, EC 4.2.1.3). Catalysed by aconitate hydratase 2 / 2-methylisocitrate dehydratase: FORC2_3396; aconitate hydratase A / 2-methylisocitrate dehydratase: FORC2_1987. Then: Isocitrate <=> cis-Aconitate + H2O (R01900, EC 4.2.1.3). Catalysed by aconitate hydratase 2 / 2-methylisocitrate dehydratase: FORC2_3396; aconitate hydratase A / 2-methylisocitrate dehydratase: FORC2_1987. Alternatively: Citrate <=> Isocitrate (R01324, EC 4.2.1.3). Catalysed by aconitate hydratase 2 / 2-methylisocitrate dehydratase: FORC2_3396; aconitate hydratase A / 2-methylisocitrate dehydratase: FORC2_1987.
(3) Isocitrate => 2-Oxoglutarate. Isocitrate + NADP+ <=> Oxalosuccinate + NADPH + H+ (R01899, EC 1.1.1.42). Catalysed by isocitrate dehydrogenase: FORC2_1702. Then: Oxalosuccinate <=> 2-Oxoglutarate + CO2 (R00268, EC 1.1.1.42). Catalysed by isocitrate dehydrogenase: FORC2_1702. Alternatively: Isocitrate + NADP+ <=> 2-Oxoglutarate + CO2 + NADPH + H+ (R00267, EC 1.1.1.42). Catalysed by isocitrate dehydrogenase: FORC2_1702.

[Proline biosynthesis, glutamate => proline (module M00015, complete in this genome)]
(1) L-Glutamate => L-Glutamyl 5-phosphate. ATP + L-Glutamate <=> ADP + L-Glutamyl 5-phosphate (R00239, EC 2.7.2.11). Catalysed by glutamate 5-kinase: FORC2_3158.
(2) L-Glutamyl 5-phosphate => L-Glutamate 5-semialdehyde. L-Glutamate 5-semialdehyde + Orthophosphate + NADP+ <=> L-Glutamyl 5-phosphate + NADPH + H+ (R03313, EC 1.2.1.41). Catalysed by glutamate-5-semialdehyde dehydrogenase: FORC2_3157.
(3) L-Glutamate 5-semialdehyde => (S)-1-Pyrroline-5-carboxylate. L-Glutamate 5-semialdehyde <=> (S)-1-Pyrroline-5-carboxylate + H2O (R03314). Non-enzymatic.
(4) (S)-1-Pyrroline-5-carboxylate => L-Proline. L-Proline + NADP+ <=> (S)-1-Pyrroline-5-carboxylate + NADPH + H+ (R01251, EC 1.5.1.2). Catalysed by pyrroline-5-carboxylate reductase: FORC2_0708.

[Arginine biosynthesis, ornithine => arginine (module M00844, complete in this genome)]
(1) Carbamoyl phosphate + L-Ornithine => L-Citrulline. Carbamoyl phosphate + L-Ornithine <=> Orthophosphate + L-Citrulline (R01398, EC 2.1.3.3). Catalysed by ornithine carbamoyltransferase: FORC2_3597.
(2) L-Citrulline + L-Aspartate => N-(L-Arginino)succinate. ATP + L-Citrulline + L-Aspartate <=> AMP + Diphosphate + N-(L-Arginino)succinate (R01954, EC 6.3.4.5). Catalysed by argininosuccinate synthase: FORC2_2657.
(3) N-(L-Arginino)succinate => L-Arginine + Fumarate. N-(L-Arginino)succinate <=> Fumarate + L-Arginine (R01086, EC 4.3.2.1). Catalysed by argininosuccinate lyase: FORC2_3980.

[Cysteine biosynthesis, serine => cysteine (module M00021, complete in this genome)]
(1) L-Serine => O-Acetyl-L-serine. L-Serine + Acetyl-CoA <=> O-Acetyl-L-serine + CoA (R00586, EC 2.3.1.30). Catalysed by serine O-acetyltransferase: FORC2_4016.
(2) O-Acetyl-L-serine + Hydrogen sulfide => L-Cysteine. O-Acetyl-L-serine + Hydrogen sulfide <=> L-Cysteine + Acetate (R00897, EC 2.5.1.47). Catalysed by cysteine synthase: FORC2_1229.

[Cysteine biosynthesis, homocysteine + serine => cysteine (module M00338, complete in this genome)]
(1) L-Serine + L-Homocysteine => L-Cystathionine. L-Serine + L-Homocysteine <=> L-Cystathionine + H2O (R01290, EC 4.2.1.22). Catalysed by cystathionine beta-synthase: FORC2_1509.
(2) L-Cystathionine => L-Cysteine. L-Cystathionine + H2O <=> L-Cysteine + Ammonia + 2-Oxobutanoate (R01001, EC 4.4.1.1). Catalysed by cystathionine gamma-lyase: FORC2_1508.

[Cysteine biosynthesis, methionine => cysteine (module M00609, partly present)]
(1) L-Methionine => S-Adenosyl-L-methionine. Orthophosphate + Diphosphate + S-Adenosyl-L-methionine <=> ATP + L-Methionine + H2O (R00177, EC 2.5.1.6). Catalysed by S-adenosylmethionine synthetase: FORC2_0722.
(2) S-Adenosyl-L-methionine => S-Adenosyl-L-homocysteine. Reaction R10404. No gene is listed for this step.
(3) S-Adenosyl-L-homocysteine => S-Ribosyl-L-homocysteine. S-Adenosyl-L-homocysteine + H2O <=> S-Ribosyl-L-homocysteine + Adenine (R00194, EC 3.2.2.9). Catalysed by adenosylhomocysteine nucleosidase: FORC2_3360.
(4) S-Ribosyl-L-homocysteine => L-Homocysteine. S-Ribosyl-L-homocysteine <=> (S)-4,5-Dihydroxypentane-2,3-dione + L-Homocysteine (R01291, EC 4.4.1.21). Catalysed by S-ribosylhomocysteine lyase: FORC2_3233.
(5) L-Homocysteine => L-Cystathionine. Reaction R10305. No gene is listed for this step.
(6) L-Cystathionine => L-Cysteine. Reaction R01001 (FORC2_1508), as in step 2 of module M00338.

[Isoleucine biosynthesis, pyruvate => 2-oxobutanoate (module M00535, partly present)]
(1) Pyruvate => (R)-2-Methylmalate. Reaction R07399. No gene is listed for this step.
(2) (R)-2-Methylmalate => 2-Methylmaleate. (R)-2-Methylmalate <=> 2-Methylmaleate + H2O (R03896, EC 4.2.1.35). Catalysed by 3-isopropylmalate/(R)-2-methylmalate dehydratase large subunit: FORC2_3443; 3-isopropylmalate/(R)-2-methylmalate dehydratase small subunit: FORC2_3444.
(3) 2-Methylmaleate => D-erythro-3-Methylmalate. 2-Methylmaleate + H2O <=> D-erythro-3-Methylmalate (R03898, EC 4.2.1.35). Catalysed by 3-isopropylmalate/(R)-2-methylmalate dehydratase large subunit: FORC2_3443; 3-isopropylmalate/(R)-2-methylmalate dehydratase small subunit: FORC2_3444.
(4) D-erythro-3-Methylmalate => 2-Oxobutanoate. 2-Oxobutanoate + CO2 + NADH + H+ <=> D-erythro-3-Methylmalate + NAD+ (R00994, EC 1.1.1.85). Catalysed by 3-isopropylmalate dehydrogenase: FORC2_3442.

[Formaldehyde assimilation, ribulose monophosphate pathway (module M00345, partly present)]
(1) D-Ribulose 5-phosphate + Formaldehyde <=> D-arabino-Hex-3-ulose 6-phosphate. Reaction R05338. No gene is listed for this step.
(2) D-arabino-Hex-3-ulose 6-phosphate <=> D-Fructose 6-phosphate. Reaction R05339. No gene is listed for this step.
(3) D-Fructose 6-phosphate <=> D-Fructose 1,6-bisphosphate. ATP + D-Fructose 6-phosphate <=> ADP + D-Fructose 1,6-bisphosphate (R00756, EC 2.7.1.11). Catalysed by 6-phosphofructokinase 1: FORC2_4009.
(4) D-Fructose 1,6-bisphosphate <=> D-Glyceraldehyde 3-phosphate. D-Fructose 1,6-bisphosphate <=> Glycerone phosphate + D-Glyceraldehyde 3-phosphate (R01068, EC 4.1.2.13). Catalysed by fructose-bisphosphate aldolase, class II: FORC2_0729.

[Further reactions]
- N-Acetyl-L-citrulline => L-Citrulline. N-Acetyl-L-citrulline + H2O <=> Acetate + L-Citrulline (R09107, EC 3.5.1.16). Catalysed by acetylornithine deacetylase: FORC2_3983.
- L-Threonine => 2-Oxobutanoate. L-Threonine <=> 2-Oxobutanoate + Ammonia (R00996, EC 4.3.1.19). Catalysed by threonine dehydratase: FORC2_0008, FORC2_3743, FORC2_3947.
- O-Phospho-L-homoserine => L-Threonine. O-Phospho-L-homoserine + H2O <=> L-Threonine + Orthophosphate (R01466, EC 4.2.3.1). Catalysed by threonine synthase: FORC2_3493.
- Prephenate => L-Arogenate. Oxaloacetate + L-Arogenate <=> L-Aspartate + Prephenate (R01731, EC 2.6.1.57). Catalysed by aromatic-amino-acid transaminase: FORC2_0342.
- L-Arogenate => L-Phenylalanine. L-Arogenate <=> L-Phenylalanine + H2O + CO2 (R00691, EC 4.2.1.51). Catalysed by chorismate mutase / prephenate dehydratase: FORC2_3220.
- D-Ribose 5-phosphate => 5-Phospho-alpha-D-ribose 1-diphosphate. ATP + D-Ribose 5-phosphate <=> AMP + 5-Phospho-alpha-D-ribose 1-diphosphate (R01049, EC 2.7.6.1). Catalysed by ribose-phosphate pyrophosphokinase: FORC2_1832.
- 3-Methyl-2-oxobutanoic acid => alpha-Isopropylmalate. alpha-Isopropylmalate + CoA <=> Acetyl-CoA + 3-Methyl-2-oxobutanoic acid + H2O (R01213, EC 2.3.3.13). Catalysed by 2-isopropylmalate synthase: FORC2_3441.
- alpha-Isopropylmalate => (2R,3S)-3-Isopropylmalate. (2R,3S)-3-Isopropylmalate <=> alpha-Isopropylmalate (R10170, EC 4.2.1.33). Catalysed by 3-isopropylmalate/(R)-2-methylmalate dehydratase large subunit: FORC2_3443; 3-isopropylmalate/(R)-2-methylmalate dehydratase small subunit: FORC2_3444.
- (2R,3S)-3-Isopropylmalate => 4-Methyl-2-oxopentanoate. (2R,3S)-3-Isopropylmalate + NAD+ <=> 4-Methyl-2-oxopentanoate + CO2 + NADH + H+ (R10052, EC 1.1.1.85). Catalysed by 3-isopropylmalate dehydrogenase: FORC2_3442.
- L-Aspartate <=> Oxaloacetate. L-Aspartate + 2-Oxoglutarate <=> Oxaloacetate + L-Glutamate (R00355, EC 2.6.1.1). Catalysed by aspartate aminotransferase: FORC2_1589.
- L-Aspartate => L-Asparagine. ATP + L-Aspartate + Ammonia <=> AMP + Diphosphate + L-Asparagine (R00483, EC 6.3.1.1). Catalysed by aspartate--ammonia ligase: FORC2_4091.
- L-Aspartate => L-Asparagine. ATP + L-Aspartate + L-Glutamine + H2O <=> AMP + Diphosphate + L-Asparagine + L-Glutamate (R00578, EC 6.3.5.4). Catalysed by asparagine synthase (glutamine-hydrolysing): FORC2_2967.
- L-Glutamate => L-Glutamine. ATP + L-Glutamate + Ammonia <=> ADP + Orthophosphate + L-Glutamine (R00253, EC 6.3.1.2). Catalysed by glutamine synthetase: FORC2_4067.
- L-Glutamine => L-Glutamate. 2 L-Glutamate + NADP+ <=> L-Glutamine + 2-Oxoglutarate + NADPH + H+ (R00114, EC 1.4.1.13). Catalysed by glutamate synthase (NADPH) large chain: FORC2_0473; glutamate synthase (NADPH) small chain: FORC2_0472.
- L-Threonine <=> Glycine. L-Threonine <=> Glycine + Acetaldehyde (R00751, EC 4.1.2.48). Catalysed by threonine aldolase: FORC2_1536.
- Glycine <=> L-Serine. 5,10-Methylenetetrahydrofolate + Glycine + H2O <=> Tetrahydrofolate + L-Serine (R00945, EC 2.1.2.1). Catalysed by glycine hydroxymethyltransferase: FORC2_1061.
- L-Serine => Pyruvate. L-Serine <=> Pyruvate + Ammonia (R00220, EC 4.3.1.17, 4.3.1.19). Catalysed by L-serine dehydratase: FORC2_1511, FORC2_1770; threonine dehydratase: FORC2_0008, FORC2_3743, FORC2_3947.
- 2-Oxoglutarate <=> L-Glutamate. L-Alanine + 2-Oxoglutarate <=> Pyruvate + L-Glutamate (R00258, EC 2.6.1.2). Catalysed by alanine-synthesizing transaminase: FORC2_1388.
- (S)-1-Pyrroline-5-carboxylate => L-Proline. L-Proline + NAD+ <=> (S)-1-Pyrroline-5-carboxylate + NADH + H+ (R01248, EC 1.5.1.2). Catalysed by pyrroline-5-carboxylate reductase: FORC2_0708.
- O-Phospho-L-serine => L-Cysteine. O-Phospho-L-serine + Hydrogen sulfide <=> L-Cysteine + Orthophosphate (R07274, EC 2.5.1.47). Catalysed by cysteine synthase: FORC2_1229.
- O-Acetyl-L-serine => S-Sulfo-L-cysteine. O-Acetyl-L-serine + Thiosulfate <=> S-Sulfo-L-cysteine + Acetate (R03132, EC 2.5.1.144). Catalysed by S-sulfo-L-cysteine synthase (O-acetyl-L-serine-dependent): FORC2_1221.
- L-Histidinol => L-Histidine. L-Histidinol + 2 NAD+ + H2O <=> L-Histidine + 2 NADH + 2 H+ (R01158, EC 1.1.1.23). Catalysed by histidinol dehydrogenase: FORC2_2749.
- L-Leucine <=> 4-Methyl-2-oxopentanoate. L-Leucine + 2-Oxoglutarate <=> 4-Methyl-2-oxopentanoate + L-Glutamate (R01090, EC 2.6.1.42). Catalysed by branched-chain amino acid aminotransferase: FORC2_3949.

[Modules complete in this genome]
- Valine/isoleucine biosynthesis, pyruvate => valine / 2-oxobutanoate => isoleucine (M00019)
- Serine biosynthesis, glycerate-3P => serine (M00020)
- Cysteine biosynthesis, serine => cysteine (M00021)
- Shikimate pathway, phosphoenolpyruvate + erythrose-4P => chorismate (M00022)
- Tryptophan biosynthesis, chorismate => tryptophan (M00023)
- Phenylalanine biosynthesis, chorismate => phenylpyruvate => phenylalanine (M00024)
- Tyrosine biosynthesis, chorismate => HPP => tyrosine (M00025)
- Histidine biosynthesis, PRPP => histidine (M00026)
- Ornithine biosynthesis, glutamate => ornithine (M00028)
- Cysteine biosynthesis, homocysteine + serine => cysteine (M00338)
- Citrate cycle, first carbon oxidation, oxaloacetate => 2-oxoglutarate (M00010)
- Glycolysis, core module involving three-carbon compounds (M00002)
- PRPP biosynthesis, ribose-5P => PRPP (M00005)
- Pentose phosphate pathway, non-oxidative phase, fructose-6P => ribose-5P (M00007)
- Proline biosynthesis, glutamate => proline (M00015)
- Lysine biosynthesis, succinyl-DAP pathway, aspartate => lysine (M00016)
- Methionine biosynthesis, aspartate => homoserine => methionine (M00017)
- Threonine biosynthesis, aspartate => homoserine => threonine (M00018)
- Isoleucine biosynthesis, threonine => 2-oxobutanoate => isoleucine (M00570)
- Leucine biosynthesis, 2-oxoisovalerate => 2-oxoisocaproate (M00432)
- Arginine biosynthesis, ornithine => arginine (M00844)
